# Cardiolipin Biosynthesis CL(a-13:0/15:0/a-21:0/i-24:0) (SMP0232175)

Organism: Homo sapiens
Category: Metabolite Pathway / Metabolic

## Description
Cardiolipin (CL) is an important component of the inner mitochondrial membrane where it constitutes about 20% of the total lipid composition. It is essential for the optimal function of numerous enzymes that are involved in mitochondrial energy metabolism (Wikipedia). Cardiolipin biosynthesis occurs mainly in the mitochondria, but there also exists an alternative synthesis route for CDP-diacylglycerol that takes place in the endoplasmic reticulum. This second route may supplement this pathway. All membrane-localized enzymes are coloured dark green in the image. First, dihydroxyacetone phosphate (or glycerone phosphate) from glycolysis is used by the cytosolic enzyme glycerol-3-phosphate dehydrogenase [NAD(+)] to synthesize sn-glycerol 3-phosphate. Second, the mitochondrial outer membrane enzyme glycerol-3-phosphate acyltransferase esterifies an acyl-group to the sn-1 position of sn-glycerol 3-phosphate to form 1-acyl-sn-glycerol 3-phosphate (lysophosphatidic acid or LPA). Third, the enzyme 1-acyl-sn-glycerol-3-phosphate acyltransferase converts LPA into phosphatidic acid (PA or 1,2-diacyl-sn-glycerol 3-phosphate) by esterifying an acyl-group to the sn-2 position of the glycerol backbone. PA is then transferred to the inner mitochondrial membrane to continue cardiolipin synthesis. Fourth, magnesium-dependent phosphatidate cytidylyltransferase catalyzes the conversion of PA into CDP-diacylglycerol. Fifth, CDP-diacylglycerol--glycerol-3-phosphate 3-phosphatidyltransferase synthesizes phosphatidylglycerophosphate (PGP). Sixth, phosphatidylglycerophosphatase and protein-tyrosine phosphatase dephosphorylates PGP to form phosphatidylglycerol (PG). Last, cardiolipin synthase catalyzes the synthesis of cardiolipin by transferring a phosphatidyl group from a second CDP-diacylglycerol to PG. It requires a divalent metal cation cofactor.

## Reactions among these elements
1. Dihydroxyacetone phosphate + NADH => Glycerol 3-phosphate + NAD; catalyst: Glycerol-3-phosphate dehydrogenase [NAD(+)], cytoplasmic (GPD1)
2. Anteisotridecanoyl-CoA + Glycerol 3-phosphate => Coenzyme A + LysoPA(a-13:0/0:0); catalyst: Glycerol-3-phosphate acyltransferase (GPAM)

## Proteins
Glycerol-3-phosphate dehydrogenase [NAD(+)], cytoplasmic (GPD1, P21695); 1-Acyl-sn-glycerol-3-phosphate acyltransferase epsilon (AGPAT5, Q9NUQ2); Phosphatidate cytidylyltransferase 2 (CDS2, O95674); CDP-diacylglycerol--glycerol-3-phosphate 3-phosphatidyltransferase, mitochondrial (PGS1, Q32NB8); Phosphatidylglycerophosphatase and protein-tyrosine phosphatase 1 (PTPMT1, Q8WUK0); Cardiolipin synthase (CRLS1, Q9UJA2); Glycerol-3-phosphate acyltransferase

## Genes in the diagram
GPAM

## Metabolites
Anteisotridecanoyl-CoA; CDP-DG(a-21:0/i-24:0); Coenzyme A; Cytidine monophosphate; Cytidine triphosphate; Dihydroxyacetone phosphate; Glycerol 3-phosphate; Hydrogen Ion; LysoPA(a-13:0/0:0); NAD; NADH; Pentadecanoyl-CoA; PG(16:0/16:0); Phosphate; Pyrophosphate; Water

## References
PMID 16678169, PMID 21173190, PMID 22409430, PMID 18238778, PMID 24549054, PMID 7772607, PMID 14702039, PMID 17974005